One subsystem of SRR9275420.asm1 (Gibbons-Lab/2021_microbiome_course_data), a genome-scale metabolic model of an organism or community that the file does not name: 22 reactions and 9 genes.
The model file names no subsystems; reactions are grouped by the subsystem or pathway that their identifiers have in BiGG, VMH, KEGG or MetaCyc, so a group may be only a fragment of its pathway.

reaction | equation | compartment | EC | gene rule | PMID
D-alanine-D-alanine dipeptidase | D-Alanyl-D-alanine + H2O → 2 D-Alanine | cytosol | 3.4.13.22 | k141_25_36 | -
L-alanyl-gamma-L-glutamate peptidase | L-alanine-L-glutamate + H2O → L-Alanine + L-Glutamate | cytosol | 3.4.13.18 | - | -
Murein D,D-endopeptidase (murein3px4p) (periplasm) | H2O + Two disacharide linked murein units, tripeptide crosslinked tetrapeptide (A2pm->D-ala) (middle of chain) → Two linked disacharide tetrapeptide and tripeptide murein units (uncrosslinked, middle of chain) | periplasm | - | - | -
Murein lytic transglycosylase (murein4p3p) (periplasm) | Two linked disacharide tetrapeptide and tripeptide murein units (uncrosslinked, middle of chain) → N-Acetyl-D-glucosamine(anhydrous)N-Acetylmuramyl-tripeptide + N-Acetyl-D-glucosamine(anhydrous)N-Acetylmuramyl-tetrapeptide | periplasm | - | - | -
N-Acetyl-D-glucosamine(anhydrous)N-Acetylmuramyl-tripeptide amidase (periplasm) | N-Acetyl-D-glucosamine(anhydrous)N-Acetylmuramyl-tripeptide + H2O → L-alanine-D-glutamate-meso-2,6-diaminoheptanedioate + N-Acetyl-D-glucosamine(anhydrous)N-Acetylmuramic acid | periplasm | - | - | -
Tripeptide (LalaDgluMdap) transport via ABC system (periplasm) | L-alanine-D-glutamate-meso-2,6-diaminoheptanedioate [periplasm] + ATP [cytosol] + H2O [cytosol] → L-alanine-D-glutamate-meso-2,6-diaminoheptanedioate [cytosol] + ADP [cytosol] + H+ [cytosol] + Phosphate [cytosol] | several | - | k141_21_183 or (k141_16_196 and k141_16_197 and k141_21_152) or (k141_16_197 and k141_16_199 and k141_21_183) or (k141_16_197 and k141_21_150 and k141_21_152) or (k141_16_197 and k141_21_152 and k141_21_183) | -
UDP-N-acetylmuramate:L-alanyl-gamma-D-glutamyl-meso-diaminopimelate ligase | L-alanine-D-glutamate-meso-2,6-diaminoheptanedioate + ATP + UDP-N-acetylmuramate → ADP + H+ + Phosphate + UDP-N-acetylmuramoyl-L-alanyl-D-gamma-glutamyl-meso-2,6-diaminopimelate | cytosol | - | k141_21_191 | -
GlcNAc-anhMurNAc transport in via proton symport (periplasm) | N-Acetyl-D-glucosamine(anhydrous)N-Acetylmuramic acid [periplasm] + H+ [periplasm] → N-Acetyl-D-glucosamine(anhydrous)N-Acetylmuramic acid [cytosol] + H+ [cytosol] | several | - | - | -
N-Acetyl-D-glucosamine(anhydrous)N-Acetylmuramyl beta -1,4-N-acetylglucosaminidase | N-Acetyl-D-glucosamine(anhydrous)N-Acetylmuramic acid + H2O → N-Acetyl-D-glucosamine + 1,6-anhydrous-N-Acetylmuramate | cytosol | - | k141_27_34 | -
N-acetylglucosamine kinase | N-Acetyl-D-glucosamine + ATP → N-Acetyl-D-glucosamine 6-phosphate + ADP + H+ | cytosol | 2.7.1.59 | - | -
1,6-anhydrous-N-Acetylmuramate kinase | 1,6-anhydrous-N-Acetylmuramate + ATP + H2O → N-acetylmuramate 6-phosphate + ADP + H+ | cytosol | - | - | -
GlcNAc-anhMurNAc tripeptide transport in via proton symport (periplasm) | N-Acetyl-D-glucosamine(anhydrous)N-Acetylmuramyl-tripeptide [periplasm] + H+ [periplasm] → N-Acetyl-D-glucosamine(anhydrous)N-Acetylmuramyl-tripeptide [cytosol] + H+ [cytosol] | several | - | - | -
N-Acetyl-D-glucosamine(anhydrous)N-Acetylmuramyl-tripeptide beta -1,4-N-acetylglucosaminidase | N-Acetyl-D-glucosamine(anhydrous)N-Acetylmuramyl-tripeptide + H2O → N-Acetyl-D-glucosamine + 1,6-anhydrous-N-Acetylmuramyl-tripeptide | cytosol | - | k141_27_34 | -
Anhydrous-N-Acetylmuramyl-tripeptide amidase | 1,6-anhydrous-N-Acetylmuramyl-tripeptide + H2O → L-alanine-D-glutamate-meso-2,6-diaminoheptanedioate + 1,6-anhydrous-N-Acetylmuramate | cytosol | - | - | -
N-Acetyl-D-glucosamine(anhydrous)N-Acetylmuramyl-tetrapeptide amidase (periplasm) | N-Acetyl-D-glucosamine(anhydrous)N-Acetylmuramyl-tetrapeptide + H2O → L-alanine-D-glutamate-meso-2,6-diaminoheptanedioate-D-alanine + N-Acetyl-D-glucosamine(anhydrous)N-Acetylmuramic acid | periplasm | - | - | -
Tetrapeptide (LalaDgluMdapDala) transport via ABC system (periplasm) | L-alanine-D-glutamate-meso-2,6-diaminoheptanedioate-D-alanine [periplasm] + ATP [cytosol] + H2O [cytosol] → L-alanine-D-glutamate-meso-2,6-diaminoheptanedioate-D-alanine [cytosol] + ADP [cytosol] + H+ [cytosol] + Phosphate [cytosol] | several | - | k141_21_183 or (k141_16_196 and k141_16_197 and k141_21_152) or (k141_16_197 and k141_16_199 and k141_21_183) or (k141_16_197 and k141_21_150 and k141_21_152) or (k141_16_197 and k141_21_152 and k141_21_183) | -
UDP-N-acetylmuramate:L-alanyl-gamma-D-glutamyl-meso-diaminopimelate-D-alanine ligase | L-alanine-D-glutamate-meso-2,6-diaminoheptanedioate-D-alanine + ATP + UDP-N-acetylmuramate → ADP + H+ + Phosphate + UDP-N-acetylmuramoyl-L-alanyl-D-gamma-glutamyl-meso-2,6-diaminopimelate-D-alanine | cytosol | - | k141_21_191 | -
UDP-N-acetylmuramoyl-L-alanyl-D-gamma-glutamyl-meso-2,6-diaminopimelate-D-alanine L,D-carboxypeptidase | H2O + UDP-N-acetylmuramoyl-L-alanyl-D-gamma-glutamyl-meso-2,6-diaminopimelate-D-alanine → D-Alanine + UDP-N-acetylmuramoyl-L-alanyl-D-gamma-glutamyl-meso-2,6-diaminopimelate | cytosol | - | - | -
GlcNAc-anhMurNAc tetrapeptide transport in via proton symport (periplasm) | N-Acetyl-D-glucosamine(anhydrous)N-Acetylmuramyl-tetrapeptide [periplasm] + H+ [periplasm] → N-Acetyl-D-glucosamine(anhydrous)N-Acetylmuramyl-tetrapeptide [cytosol] + H+ [cytosol] | several | - | - | -
N-Acetyl-D-glucosamine(anhydrous)N-Acetylmuramyl-tetrapeptide beta -1,4-N-acetylglucosaminidase | N-Acetyl-D-glucosamine(anhydrous)N-Acetylmuramyl-tetrapeptide + H2O → N-Acetyl-D-glucosamine + 1,6-anhydrous-N-Acetylmuramyl-tetrapeptide | cytosol | - | k141_27_34 | -
Anhydrous-N-Acetylmuramyl-tetrapeptide amidase | 1,6-anhydrous-N-Acetylmuramyl-tetrapeptide + H2O → L-alanine-D-glutamate-meso-2,6-diaminoheptanedioate-D-alanine + 1,6-anhydrous-N-Acetylmuramate | cytosol | - | - | -
Murein L,D-endopeptidase (murein5px3p) (periplasm) | H2O + Two disacharide linked murein units, pentapeptide corsslinked tripeptide (A2pm->A2pm) (middle of chain) → Two linked disacharide pentapeptide and tripeptide murein units (uncrosslinked, middle of chain) | periplasm | - | - | -

Subsystem: Murein Recycling